# Carbon metabolism - Phalaenopsis equestris
KEGG pathway peq01200
Organism: Phalaenopsis equestris (Eukaryotes > Plants > Monocots > Orchid family)
The steps and any description are KEGG's general ones. This genome's genes are matched to them by orthology.
Class: Pathway map

Carbon metabolism is the most basic aspect of life. This map presents an overall view of central carbon metabolism, where the number of carbons is shown for each compound denoted by a circle, excluding a cofactor (CoA, CoM, THF, or THMPT) that is replaced by an asterisk. The map contains carbon utilization pathways of glycolysis (map00010), pentose phosphate pathway (map00030), and citrate cycle (map00020), and six known carbon fixation pathways (map00710 and map00720) as well as some pathways of methane metabolism (map00680). The six carbon fixation pathways are: (1) reductive pentose phosphate cycle (Calvin cycle) in plants and cyanobacteria that perform oxygenic photosynthesis, (2) reductive citrate cycle in photosynthetic green sulfur bacteria and some chemolithoautotrophs, (3) 3-hydroxypropionate bi-cycle in photosynthetic green nonsulfur bacteria, two variants of 4-hydroxybutyrate pathways in Crenarchaeota called (4) hydroxypropionate-hydroxybutyrate cycle and (5) dicarboxylate-hydroxybutyrate cycle, and (6) reductive acetyl-CoA pathway in methanogenic bacteria.

## Reductive pentose phosphate cycle (Calvin cycle) (module M00165, complete in this genome)
1) CO2 + D-Ribulose 1,5-bisphosphate => 3-Phospho-D-glycerate. D-Ribulose 1,5-bisphosphate + CO2 + H2O <=> 2 3-Phospho-D-glycerate (R00024, EC 4.1.1.39). Catalysed by ribulose-bisphosphate carboxylase large chain: rbcL (12079676); ribulose-bisphosphate carboxylase small chain: 110030192, 110030193.
2) 3-Phospho-D-glycerate <=> 3-Phospho-D-glyceroyl phosphate. ATP + 3-Phospho-D-glycerate <=> ADP + 3-Phospho-D-glyceroyl phosphate (R01512, EC 2.7.2.3). Catalysed by phosphoglycerate kinase: 110026090, 110030378, 110035516, 110037107.
3) 3-Phospho-D-glyceroyl phosphate <=> D-Glyceraldehyde 3-phosphate. D-Glyceraldehyde 3-phosphate + Orthophosphate + NAD+ <=> 3-Phospho-D-glyceroyl phosphate + NADH + H+ (R01061, EC 1.2.1.12). Catalysed by glyceraldehyde 3-phosphate dehydrogenase (phosphorylating): 110028692, 110033536. Alternatively: D-Glyceraldehyde 3-phosphate + Orthophosphate + NADP+ <=> 3-Phospho-D-glyceroyl phosphate + NADPH + H+ (R01063, EC 1.2.1.13). Catalysed by glyceraldehyde-3-phosphate dehydrogenase (NADP+) (phosphorylating): 110033351, 110036777, 110037744.
4) D-Glyceraldehyde 3-phosphate <=> Glycerone phosphate (R01015, EC 5.3.1.1). Catalysed by triosephosphate isomerase (TIM): 110018331, 110033971.
5) D-Glyceraldehyde 3-phosphate + Glycerone phosphate <=> D-Fructose 1,6-bisphosphate. D-Fructose 1,6-bisphosphate <=> Glycerone phosphate + D-Glyceraldehyde 3-phosphate (R01068, EC 4.1.2.13). Catalysed by fructose-bisphosphate aldolase, class I: 110022438, 110022441, 110026899, 110027765, 110028335.
6) D-Fructose 1,6-bisphosphate => D-Fructose 6-phosphate. D-Fructose 1,6-bisphosphate + H2O <=> D-Fructose 6-phosphate + Orthophosphate (R00762, EC 3.1.3.11). Catalysed by fructose-1,6-bisphosphatase I: 110018294, 110025886, 110030272.
7) D-Fructose 6-phosphate + D-Glyceraldehyde 3-phosphate <=> D-Erythrose 4-phosphate + D-Xylulose 5-phosphate (R01067, EC 2.2.1.1). Catalysed by transketolase: 110028778, 110028786, 110029488, 110036224.
8) D-Erythrose 4-phosphate + Glycerone phosphate => Sedoheptulose 1,7-bisphosphate. Sedoheptulose 1,7-bisphosphate <=> Glycerone phosphate + D-Erythrose 4-phosphate (R01829, EC 4.1.2.13). Catalysed by fructose-bisphosphate aldolase, class I: 110022438, 110022441, 110026899, 110027765, 110028335.
9) From the product of step 7: D-Erythrose 4-phosphate + D-Fructose 6-phosphate <=> Sedoheptulose 7-phosphate + D-Glyceraldehyde 3-phosphate. Sedoheptulose 7-phosphate + D-Glyceraldehyde 3-phosphate <=> D-Erythrose 4-phosphate + D-Fructose 6-phosphate (R08575, EC 2.2.1.2). Catalysed by transaldolase: 110025362, 110035498, 110039401.
10) From the product of step 8: Sedoheptulose 1,7-bisphosphate => Sedoheptulose 7-phosphate. Sedoheptulose 1,7-bisphosphate + H2O <=> Sedoheptulose 7-phosphate + Orthophosphate (R01845, EC 3.1.3.37). Catalysed by sedoheptulose-bisphosphatase: 110018296.
11) Sedoheptulose 7-phosphate + D-Glyceraldehyde 3-phosphate <=> D-Ribose 5-phosphate + D-Xylulose 5-phosphate (R01641, EC 2.2.1.1). Catalysed by transketolase: 110028778, 110028786, 110029488, 110036224.
12) D-Ribose 5-phosphate <=> D-Ribulose 5-phosphate (R01056, EC 5.3.1.6). Catalysed by ribose 5-phosphate isomerase A: 110024323, 110031421, 110034605, 110038185, 110038334.
13) From the product of step 11: D-Xylulose 5-phosphate <=> D-Ribulose 5-phosphate. D-Ribulose 5-phosphate <=> D-Xylulose 5-phosphate (R01529, EC 5.1.3.1). Catalysed by ribulose-phosphate 3-epimerase: 110024844, 110028925.
14) D-Ribulose 5-phosphate => D-Ribulose 1,5-bisphosphate. ATP + D-Ribulose 5-phosphate <=> ADP + D-Ribulose 1,5-bisphosphate (R01523, EC 2.7.1.19). Catalysed by phosphoribulokinase: 110018947.

## Photorespiration (module M00532, complete in this genome)
1) D-Ribulose 1,5-bisphosphate => 2-Phosphoglycolate + 3-Phospho-D-glycerate. D-Ribulose 1,5-bisphosphate + Oxygen <=> 3-Phospho-D-glycerate + 2-Phosphoglycolate (R03140, EC 4.1.1.39). Catalysed by ribulose-bisphosphate carboxylase large chain: rbcL; ribulose-bisphosphate carboxylase small chain: 110030192, 110030193.
2) 2-Phosphoglycolate => Glycolate. 2-Phosphoglycolate + H2O <=> Glycolate + Orthophosphate (R01334, EC 3.1.3.18). Catalysed by phosphoglycolate phosphatase: 110027215, 110038498.
3) Glycolate + Oxygen <=> Glyoxylate + Hydrogen peroxide (R00475, EC 1.1.3.15). Catalysed by (S)-2-hydroxy-acid oxidase: 110028003, 110028703, 110039153.
4) Hydrogen peroxide => Oxygen. 2 Hydrogen peroxide <=> Oxygen + 2 H2O (R00009, EC 1.11.1.6). Catalysed by catalase: 110018565, 110023247, 110025729.
5) From the product of step 3: Glyoxylate + L-Glutamate => 2-Oxoglutarate + Glycine. Glycine + 2-Oxoglutarate <=> Glyoxylate + L-Glutamate (R00372, EC 2.6.1.4, 2.6.1.44). Catalysed by alanine-glyoxylate transaminase / (R)-3-amino-2-methylpropionate-pyruvate transaminase: 110020129, 110021374, 110021412; alanine-glyoxylate transaminase / serine-glyoxylate transaminase / serine-pyruvate transaminase: 110038981; glutamate--glyoxylate aminotransferase: 110023535.
Alternative to step 5: Glyoxylate => Glycine. L-Alanine + Glyoxylate <=> Pyruvate + Glycine (R00369, EC 2.6.1.44). Catalysed by alanine-glyoxylate transaminase / (R)-3-amino-2-methylpropionate-pyruvate transaminase: 110020129, 110021374, 110021412; alanine-glyoxylate transaminase / serine-glyoxylate transaminase / serine-pyruvate transaminase: 110038981; glutamate--glyoxylate aminotransferase: 110023535.
6) Glycine => L-Serine. 5,10-Methylenetetrahydrofolate + Glycine + H2O <=> Tetrahydrofolate + L-Serine (R00945, EC 2.1.2.1). Catalysed by glycine hydroxymethyltransferase: 110018217, 110020284, 110030505, 110033632.
7) L-Serine + Glyoxylate <=> Hydroxypyruvate + Glycine (R00588, EC 2.6.1.45). Catalysed by alanine-glyoxylate transaminase / serine-glyoxylate transaminase / serine-pyruvate transaminase: 110038981.
8) Hydroxypyruvate => D-Glycerate. D-Glycerate + NAD+ <=> Hydroxypyruvate + NADH + H+ (R01388, EC 1.1.1.29, 1.1.1.81). Catalysed by glycerate dehydrogenase: 110035478; glyoxylate/hydroxypyruvate reductase: 110019741. Alternatively: D-Glycerate + NADP+ <=> Hydroxypyruvate + NADPH + H+ (R01392, EC 1.1.1.79, 1.1.1.81). Catalysed by glyoxylate/hydroxypyruvate reductase: 110019741; glyoxylate/succinic semialdehyde reductase: 110018475.
9) D-Glycerate => 3-Phospho-D-glycerate. ATP + D-Glycerate <=> ADP + 3-Phospho-D-glycerate (R01514, EC 2.7.1.31). Catalysed by D-glycerate 3-kinase: 110021570, 110021598.
10) From the product of step 7: Glycine => Ammonia. Glycine + Tetrahydrofolate + NAD+ <=> 5,10-Methylenetetrahydrofolate + Ammonia + CO2 + NADH + H+ (R01221, EC 1.4.1.27). Catalysed by glycine cleavage system P protein (glycine dehydrogenase): 110031439; dihydrolipoyl dehydrogenase: 110023460, 110030333, 110034825, 110037608, 110039085; glycine cleavage system T protein (aminomethyltransferase): 110034093; glycine cleavage system H protein: 110021056, 110032175.

## Glycolysis (Embden-Meyerhof pathway), glucose => pyruvate (module M00001, complete in this genome)
1) alpha-D-Glucose => alpha-D-Glucose 6-phosphate. ATP + alpha-D-Glucose <=> ADP + alpha-D-Glucose 6-phosphate (R01786, EC 2.7.1.1). Catalysed by hexokinase: 110018343, 110021152, 110034018.
2) alpha-D-Glucose 6-phosphate <=> D-Fructose 6-phosphate (R13199, EC 5.3.1.9). Catalysed by glucose-6-phosphate isomerase: 110031398, 110037020.
3) D-Fructose 6-phosphate => D-Fructose 1,6-bisphosphate. ATP + D-Fructose 6-phosphate <=> ADP + D-Fructose 1,6-bisphosphate (R00756, EC 2.7.1.11). Catalysed by 6-phosphofructokinase 1: 110023658, 110026975, 110029038, 110029954, 110038928.
4) D-Fructose 1,6-bisphosphate <=> Glycerone phosphate + D-Glyceraldehyde 3-phosphate. Reaction R01068 (110022438, 110022441, 110026899, 110027765, 110028335), as in step 5 of module M00165.
5) Glycerone phosphate <=> D-Glyceraldehyde 3-phosphate. Reaction R01015 (110018331, 110033971), as in step 4 of module M00165.
6) D-Glyceraldehyde 3-phosphate <=> 3-Phospho-D-glyceroyl phosphate. Reaction R01061 (110028692, 110033536), as in step 3 of module M00165. Alternatively: Reaction R01063 (110033351, 110036777, 110037744), as in step 3 of module M00165.
7) 3-Phospho-D-glyceroyl phosphate <=> 3-Phospho-D-glycerate. Reaction R01512 (110026090, 110030378, 110035516, 110037107), as in step 2 of module M00165.
8) 3-Phospho-D-glycerate <=> 2-Phospho-D-glycerate. 2-Phospho-D-glycerate <=> 3-Phospho-D-glycerate (R01518, EC 5.4.2.11, 5.4.2.12). Catalysed by 2,3-bisphosphoglycerate-independent phosphoglycerate mutase: 110032367; 2,3-bisphosphoglycerate-dependent phosphoglycerate mutase: 110021442.
9) 2-Phospho-D-glycerate <=> Phosphoenolpyruvate. 2-Phospho-D-glycerate <=> Phosphoenolpyruvate + H2O (R00658, EC 4.2.1.11). Catalysed by enolase 1/2/3: 110021941, 110022101, 110022762.
10) Phosphoenolpyruvate => Pyruvate. ATP + Pyruvate <=> ADP + Phosphoenolpyruvate (R00200, EC 2.7.1.40). Catalysed by pyruvate kinase: 110021144, 110021809, 110022521, 110022612, 110022808, 110025343, 110026296, 110029100, 110031073, 110031466.

## Citrate cycle (TCA cycle, Krebs cycle) (module M00009, complete in this genome)
1) Acetyl-CoA + Oxaloacetate <=> Citrate. Citrate + CoA <=> Acetyl-CoA + H2O + Oxaloacetate (R00351, EC 2.3.3.1). Catalysed by citrate synthase: 110032156, 110039419.
2) Citrate => Isocitrate. Citrate <=> cis-Aconitate + H2O (R01325, EC 4.2.1.3). Catalysed by aconitate hydratase: 110020413, 110025544, 110032099. Then: Isocitrate <=> cis-Aconitate + H2O (R01900, EC 4.2.1.3). Catalysed by aconitate hydratase: 110020413, 110025544, 110032099. Alternatively: Citrate <=> Isocitrate (R01324, EC 4.2.1.3). Catalysed by aconitate hydratase: 110020413, 110025544, 110032099.
3) Isocitrate => 2-Oxoglutarate. Isocitrate + NADP+ <=> Oxalosuccinate + NADPH + H+ (R01899, EC 1.1.1.42). Catalysed by isocitrate dehydrogenase: 110018170, 110020843. Then: Oxalosuccinate <=> 2-Oxoglutarate + CO2 (R00268, EC 1.1.1.42). Catalysed by isocitrate dehydrogenase: 110018170, 110020843. Alternatively: Isocitrate + NADP+ <=> 2-Oxoglutarate + CO2 + NADPH + H+ (R00267, EC 1.1.1.42). Catalysed by isocitrate dehydrogenase: 110018170, 110020843. Alternatively: Isocitrate + NAD+ <=> 2-Oxoglutarate + CO2 + NADH + H+ (R00709, EC 1.1.1.41). Catalysed by isocitrate dehydrogenase (NAD+): 110019415, 110032943, 110039103.
4) 2-Oxoglutarate + Enzyme N6-(lipoyl)lysine => [Dihydrolipoyllysine-residue succinyltransferase] S-succinyldihydrolipoyllysine. 2-Oxoglutarate + Thiamin diphosphate <=> 3-Carboxy-1-hydroxypropyl-ThPP + CO2 (R00621, EC 1.2.4.2). Catalysed by 2-oxoglutarate dehydrogenase E1 component: 110026413. Then: 3-Carboxy-1-hydroxypropyl-ThPP + Enzyme N6-(lipoyl)lysine <=> [Dihydrolipoyllysine-residue succinyltransferase] S-succinyldihydrolipoyllysine + Thiamin diphosphate (R03316, EC 1.2.4.2). Catalysed by 2-oxoglutarate dehydrogenase E1 component: 110026413. Alternatively: 2-Oxoglutarate + Enzyme N6-(lipoyl)lysine <=> [Dihydrolipoyllysine-residue succinyltransferase] S-succinyldihydrolipoyllysine + CO2 (R01700, EC 1.2.4.2). Catalysed by 2-oxoglutarate dehydrogenase E1 component: 110026413.
5) [Dihydrolipoyllysine-residue succinyltransferase] S-succinyldihydrolipoyllysine => Succinyl-CoA + Enzyme N6-(dihydrolipoyl)lysine. Succinyl-CoA + Enzyme N6-(dihydrolipoyl)lysine <=> CoA + [Dihydrolipoyllysine-residue succinyltransferase] S-succinyldihydrolipoyllysine (R02570, EC 2.3.1.61). Catalysed by 2-oxoglutarate dehydrogenase E2 component (dihydrolipoamide succinyltransferase): 110024014.
6) Enzyme N6-(dihydrolipoyl)lysine => Enzyme N6-(lipoyl)lysine. Enzyme N6-(dihydrolipoyl)lysine + NAD+ <=> Enzyme N6-(lipoyl)lysine + NADH + H+ (R07618, EC 1.8.1.4). Catalysed by dihydrolipoyl dehydrogenase: 110023460, 110030333, 110034825, 110037608, 110039085.
7) Succinyl-CoA <=> Succinate. GTP + Succinate + CoA <=> GDP + Orthophosphate + Succinyl-CoA (R00432, EC 6.2.1.4). Catalysed by succinyl-CoA synthetase alpha subunit: 110020859; succinyl-CoA synthetase beta subunit: 110024938, 110024947. Alternatively: ITP + Succinate + CoA <=> IDP + Orthophosphate + Succinyl-CoA (R00727, EC 6.2.1.4). Catalysed by succinyl-CoA synthetase alpha subunit: 110020859; succinyl-CoA synthetase beta subunit: 110024938, 110024947.
8) Succinate <=> Fumarate. Quinone + Succinate <=> Hydroquinone + Fumarate (R02164, EC 1.3.5.1). Catalysed by succinate dehydrogenase (ubiquinone) flavoprotein subunit: 110027552; succinate dehydrogenase (ubiquinone) iron-sulfur subunit: 110027012, 110027519; succinate dehydrogenase (ubiquinone) cytochrome b560 subunit: 110020255; succinate dehydrogenase (ubiquinone) subunit 4: 110025690.
9) Fumarate <=> (S)-Malate. (S)-Malate <=> Fumarate + H2O (R01082, EC 4.2.1.2). Catalysed by fumarate hydratase, class II: 110028341.
10) (S)-Malate <=> Oxaloacetate. (S)-Malate + NAD+ <=> Oxaloacetate + NADH + H+ (R00342, EC 1.1.1.37). Catalysed by malate dehydrogenase: 110031066; malate dehydrogenase: 110019464, 110029654, 110039052.

## C4-dicarboxylic acid cycle, NAD - malic enzyme type (module M00171, complete in this genome)
1) Phosphoenolpyruvate => Oxaloacetate. Orthophosphate + Oxaloacetate <=> H2O + Phosphoenolpyruvate + CO2 (R00345, EC 4.1.1.31). Catalysed by phosphoenolpyruvate carboxylase: 110022615, 110027447.
2) Oxaloacetate <=> L-Aspartate. L-Aspartate + 2-Oxoglutarate <=> Oxaloacetate + L-Glutamate (R00355, EC 2.6.1.1). Catalysed by aspartate aminotransferase, cytoplasmic: 110020645; aspartate aminotransferase, mitochondrial: 110029779.
3) L-Aspartate <=> Oxaloacetate. Reaction R00355 (110020645, 110029779), as in step 2 of module M00171.
4) Oxaloacetate <=> (S)-Malate. Reaction R00342 (110031066, 110019464, 110029654, 110039052), as in step 10 of module M00009.
5) (S)-Malate <=> Pyruvate. (S)-Malate + NAD+ <=> Pyruvate + CO2 + NADH + H+ (R00214, EC 1.1.1.39). Catalysed by malate dehydrogenase (decarboxylating): 110020669, 110024664.
6) Pyruvate <=> L-Alanine. L-Alanine + 2-Oxoglutarate <=> Pyruvate + L-Glutamate (R00258, EC 2.6.1.2). Catalysed by alanine transaminase: 110023395, 110023471; glutamate--glyoxylate aminotransferase: 110023535.
7) L-Alanine <=> Pyruvate. Reaction R00258 (110023395, 110023471, 110023535), as in step 6 of module M00171.
8) Pyruvate => Phosphoenolpyruvate. ATP + Pyruvate + Orthophosphate <=> AMP + Phosphoenolpyruvate + Diphosphate (R00206, EC 2.7.9.1). Catalysed by pyruvate, orthophosphate dikinase: 110023679.

## Glyoxylate cycle (module M00012, complete in this genome)
1) Acetyl-CoA + Oxaloacetate <=> Citrate. Reaction R00351 (110032156, 110039419), as in step 1 of module M00009.
2) Citrate => cis-Aconitate. Reaction R01325 (110020413, 110025544, 110032099), as in step 2 of module M00009.
3) cis-Aconitate => Isocitrate. Reaction R01900 (110020413, 110025544, 110032099), as in step 2 of module M00009.
4) Isocitrate => Glyoxylate. Isocitrate <=> Succinate + Glyoxylate (R00479, EC 4.1.3.1). Catalysed by isocitrate/methylisocitrate lyase: 110020228.
5) Acetyl-CoA + Glyoxylate <=> (S)-Malate. (S)-Malate + CoA <=> Acetyl-CoA + H2O + Glyoxylate (R00472, EC 2.3.3.9). Catalysed by malate synthase: 110032040.
6) (S)-Malate <=> Oxaloacetate. Reaction R00342 (110031066, 110019464, 110029654, 110039052), as in step 10 of module M00009.

## C4-dicarboxylic acid cycle, NADP - malic enzyme type (module M00172, complete in this genome)
1) Phosphoenolpyruvate => Oxaloacetate. Reaction R00345 (110022615, 110027447), as in step 1 of module M00171.
2) Oxaloacetate <=> (S)-Malate. (S)-Malate + NADP+ <=> Oxaloacetate + NADPH + H+ (R00343, EC 1.1.1.82). Catalysed by malate dehydrogenase (NADP+): 110020784.
3) (S)-Malate <=> Pyruvate + CO2. (S)-Malate + NADP+ <=> Pyruvate + CO2 + NADPH + H+ (R00216, EC 1.1.1.40). Catalysed by malate dehydrogenase (oxaloacetate-decarboxylating)(NADP+): 110022961, 110029680, 110034108.
4) Pyruvate => Phosphoenolpyruvate. Reaction R00206 (110023679), as in step 8 of module M00171.

## Glycine cleavage system (module M00621, complete in this genome)
1) Glycine + Lipoylprotein <=> [Protein]-S8-aminomethyldihydrolipoyllysine + CO2 (R03425, EC 1.4.4.2). Catalysed by glycine cleavage system P protein (glycine dehydrogenase): 110031439.
2) [Protein]-S8-aminomethyldihydrolipoyllysine + Tetrahydrofolate <=> Dihydrolipoylprotein + 5,10-Methylenetetrahydrofolate + Ammonia (R04125, EC 2.1.2.10). Catalysed by glycine cleavage system T protein (aminomethyltransferase): 110034093.
3) Dihydrolipoylprotein => Lipoylprotein. Dihydrolipoylprotein + NAD+ <=> Lipoylprotein + NADH + H+ (R03815, EC 1.8.1.4). Catalysed by dihydrolipoyl dehydrogenase: 110023460, 110030333, 110034825, 110037608, 110039085.
4) From the substrate of step 2: Glycine + Tetrahydrofolate => Ammonia + 5,10-Methylenetetrahydrofolate. Reaction R01221 (110031439, 110023460, 110030333, 110034825, 110037608, 110039085, 110034093, 110021056, 110032175), as in step 10 of module M00532.

## Serine biosynthesis, glycerate-3P => serine (module M00020, complete in this genome)
1) 3-Phospho-D-glycerate => 3-Phosphonooxypyruvate. 3-Phospho-D-glycerate + NAD+ <=> 3-Phosphonooxypyruvate + NADH + H+ (R01513, EC 1.1.1.95). Catalysed by D-3-phosphoglycerate dehydrogenase / 2-oxoglutarate reductase: 110032546, 110039453.
2) 3-Phosphonooxypyruvate => O-Phospho-L-serine. O-Phospho-L-serine + 2-Oxoglutarate <=> 3-Phosphonooxypyruvate + L-Glutamate (R04173, EC 2.6.1.52). Catalysed by phosphoserine aminotransferase: 110020618, 110025620.
3) O-Phospho-L-serine => L-Serine. O-Phospho-L-serine + H2O <=> L-Serine + Orthophosphate (R00582, EC 3.1.3.3). Catalysed by phosphoserine phosphatase: 110024206.

## Cysteine biosynthesis, serine => cysteine (module M00021, complete in this genome)
1) L-Serine => O-Acetyl-L-serine. L-Serine + Acetyl-CoA <=> O-Acetyl-L-serine + CoA (R00586, EC 2.3.1.30). Catalysed by serine O-acetyltransferase: 110027526, 110031619, 110036339.
2) O-Acetyl-L-serine + Hydrogen sulfide => L-Cysteine. O-Acetyl-L-serine + Hydrogen sulfide <=> L-Cysteine + Acetate (R00897, EC 2.5.1.47). Catalysed by cysteine synthase: 110029676, 110030706, 110031987, 110033761; L-3-cyanoalanine synthase/ cysteine synthase: 110025102.

## Pentose phosphate pathway (Pentose phosphate cycle) (module M00004, partly present)
1) beta-D-Glucose 6-phosphate => D-Glucono-1,5-lactone 6-phosphate. beta-D-Glucose 6-phosphate + NADP+ <=> D-Glucono-1,5-lactone 6-phosphate + NADPH + H+ (R02736, EC 1.1.1.363, 1.1.1.49). Catalysed by glucose-6-phosphate 1-dehydrogenase: 110018775, 110019543, 110022592. Alternatively: beta-D-Glucose 6-phosphate + NAD+ <=> D-Glucono-1,5-lactone 6-phosphate + NADH + H+ (R10907, EC 1.1.1.363). Catalysed by glucose-6-phosphate 1-dehydrogenase: 110018775, 110019543, 110022592.
2) D-Glucono-1,5-lactone 6-phosphate => 6-Phospho-D-gluconate. D-Glucono-1,5-lactone 6-phosphate + H2O <=> 6-Phospho-D-gluconate (R02035, EC 3.1.1.31). Catalysed by 6-phosphogluconolactonase: 110017823, 110021975, 110025967, 110039294, 110039557.
3) 6-Phospho-D-gluconate => D-Ribulose 5-phosphate. Reaction R01528 or R10221. No gene is listed for this step.
4) D-Ribulose 5-phosphate <=> D-Xylulose 5-phosphate. Reaction R01529 (110024844, 110028925), as in step 13 of module M00165.
5) From the product of step 3: D-Ribulose 5-phosphate <=> D-Ribose 5-phosphate. Reaction R01056 (110024323, 110031421, 110034605, 110038185, 110038334), as in step 12 of module M00165.
6) D-Ribose 5-phosphate + D-Xylulose 5-phosphate <=> Sedoheptulose 7-phosphate + D-Glyceraldehyde 3-phosphate. Reaction R01641 (110028778, 110028786, 110029488, 110036224), as in step 11 of module M00165.
7) Sedoheptulose 7-phosphate + D-Glyceraldehyde 3-phosphate <=> D-Erythrose 4-phosphate + D-Fructose 6-phosphate. Reaction R08575 (110025362, 110035498, 110039401), as in step 9 of module M00165.
8) D-Erythrose 4-phosphate + D-Xylulose 5-phosphate <=> D-Fructose 6-phosphate + D-Glyceraldehyde 3-phosphate. Reaction R01067 (110028778, 110028786, 110029488, 110036224), as in step 7 of module M00165.
9) D-Fructose 6-phosphate <=> alpha-D-Glucose 6-phosphate. Reaction R13199 (110031398, 110037020), as in step 2 of module M00001.
10) alpha-D-Glucose 6-phosphate <=> beta-D-Glucose 6-phosphate (R02739, EC 5.3.1.9). Catalysed by glucose-6-phosphate isomerase: 110031398, 110037020.

## Malonate semialdehyde pathway, propanoyl-CoA => acetyl-CoA (module M00013, partly present)
1) Propanoyl-CoA => Propenoyl-CoA. Propanoyl-CoA + Oxygen <=> Propenoyl-CoA + Hydrogen peroxide (R12356, EC 1.3.3.6). Catalysed by acyl-CoA oxidase: 110022001, 110023866, 110028361, 110028379, 110036141.
2) Propenoyl-CoA => 3-Hydroxypropionyl-CoA. Reaction R03045. No gene is listed for this step.
3) 3-Hydroxypropionyl-CoA => 3-Hydroxypropanoate. 3-Hydroxypropanoate + CoA <=> 3-Hydroxypropionyl-CoA + H2O (R03158, EC 3.1.2.4). Catalysed by 3-hydroxyisobutyryl-CoA hydrolase: 110017839, 110018168, 110023097, 110028144, 110036557, 110039455.
4) 3-Hydroxypropanoate => 3-Oxopropanoate. 3-Hydroxypropanoate + NAD+ <=> 3-Oxopropanoate + NADH + H+ (R01608, EC 1.1.1.59). Catalysed by 3-hydroxyisobutyrate/3-hydroxypropionate dehydrogenase: 110023183.
5) 3-Oxopropanoate => Acetyl-CoA. 3-Oxopropanoate + CoA + NAD+ <=> Acetyl-CoA + CO2 + NADH + H+ (R00705, EC 1.2.1.18, 1.2.1.27). Catalysed by malonate-semialdehyde dehydrogenase (acetylating) / methylmalonate-semialdehyde dehydrogenase: 110030729. Alternatively: 3-Oxopropanoate + CoA + NADP+ <=> Acetyl-CoA + CO2 + NADPH + H+ (R00706, EC 1.2.1.18). Catalysed by malonate-semialdehyde dehydrogenase (acetylating) / methylmalonate-semialdehyde dehydrogenase: 110030729.

## Further reactions
Acetyl-CoA => Malonyl-CoA. ATP + Acetyl-CoA + HCO3- <=> ADP + Orthophosphate + Malonyl-CoA (R00742, EC 6.4.1.2). Catalysed by acetyl-CoA carboxylase, biotin carboxylase subunit: 110033144; acetyl-CoA carboxylase carboxyl transferase subunit alpha: 110018587, 110033225; acetyl-CoA carboxylase carboxyl transferase subunit beta: accD (12079715); acetyl-CoA carboxylase biotin carboxyl carrier protein: 110031991.
Succinate semialdehyde <=> 4-Hydroxybutanoic acid. 4-Hydroxybutanoic acid + NADP+ <=> Succinate semialdehyde + H+ + NADPH (R09281, EC 1.1.1.-). Catalysed by glyoxylate/succinic semialdehyde reductase: 110018475.
Acetoacetyl-CoA <=> Acetyl-CoA. 2 Acetyl-CoA <=> CoA + Acetoacetyl-CoA (R00238, EC 2.3.1.9). Catalysed by acetyl-CoA C-acetyltransferase: 110019223.
Acetate => Acetyl-CoA. ATP + Acetate + CoA <=> AMP + Diphosphate + Acetyl-CoA (R00235, EC 6.2.1.1). Catalysed by acetyl-CoA synthetase: 110025276; acetate/butyrate---CoA ligase: 110030858.
Formate + Tetrahydrofolate => 10-Formyltetrahydrofolate. Tetrahydrofolate + Formate + ATP <=> ADP + Orthophosphate + 10-Formyltetrahydrofolate (R00943, EC 6.3.4.3). Catalysed by formate--tetrahydrofolate ligase: 110036560.
10-Formyltetrahydrofolate => 5,10-Methenyltetrahydrofolate. 5,10-Methenyltetrahydrofolate + H2O <=> 10-Formyltetrahydrofolate + H+ (R01655, EC 3.5.4.9). Catalysed by methylenetetrahydrofolate dehydrogenase (NADP+) / methenyltetrahydrofolate cyclohydrolase: 110027388, 110027392.
5,10-Methenyltetrahydrofolate => 5,10-Methylenetetrahydrofolate. 5,10-Methylenetetrahydrofolate + NADP+ <=> 5,10-Methenyltetrahydrofolate + NADPH (R01220, EC 1.5.1.5). Catalysed by methylenetetrahydrofolate dehydrogenase (NADP+) / methenyltetrahydrofolate cyclohydrolase: 110027388, 110027392.
5,10-Methylenetetrahydrofolate => 5-Methyltetrahydrofolate. 5-Methyltetrahydrofolate + NAD+ <=> 5,10-Methylenetetrahydrofolate + NADH + H+ (R07168, EC 1.5.1.54). Catalysed by methylenetetrahydrofolate reductase (NADH): 110027299.
Oxaloacetate => Phosphoenolpyruvate. ATP + Oxaloacetate <=> ADP + Phosphoenolpyruvate + CO2 (R00341, EC 4.1.1.49). Catalysed by phosphoenolpyruvate carboxykinase (ATP): 110025226, 110027691.
D-Ribose 5-phosphate <=> 5-Phospho-alpha-D-ribose 1-diphosphate. ATP + D-Ribose 5-phosphate <=> AMP + 5-Phospho-alpha-D-ribose 1-diphosphate (R01049, EC 2.7.6.1). Catalysed by ribose-phosphate pyrophosphokinase: 110030049.
2-Oxoglutarate <=> L-Glutamate. L-Glutamate + NADP+ + H2O <=> 2-Oxoglutarate + Ammonia + NADPH + H+ (R00248, EC 1.4.1.3). Catalysed by glutamate dehydrogenase (NAD(P)+): 110020356, 110024588, 110030713.
Pyruvate => Acetyl-CoA. Pyruvate + CoA + NAD+ <=> Acetyl-CoA + CO2 + NADH + H+ (R00209, EC 1.2.1.104). Catalysed by pyruvate dehydrogenase E1 component subunit alpha: 110029319, 110038179; pyruvate dehydrogenase E1 component subunit beta: 110025328, 110025672, 110037768; dihydrolipoyl dehydrogenase: 110023460, 110030333, 110034825, 110037608, 110039085; pyruvate dehydrogenase E2 component (dihydrolipoyllysine-residue acetyltransferase): 110018158, 110023727, 110028242, 110031967.
Butanoyl-CoA => Crotonoyl-CoA. Butanoyl-CoA + FAD <=> FADH2 + Crotonoyl-CoA (R01175, EC 1.3.3.6). Catalysed by acyl-CoA oxidase: 110022001, 110023866, 110028361, 110028379, 110036141.
(S)-3-Hydroxybutanoyl-CoA <=> Acetoacetyl-CoA. (S)-3-Hydroxybutanoyl-CoA + NADP+ <=> Acetoacetyl-CoA + NADPH + H+ (R01976, EC 1.1.1.157). Catalysed by 3-hydroxybutyryl-CoA dehydrogenase: 110023376.
D-Glyceraldehyde 3-phosphate => 3-Phospho-D-glycerate. D-Glyceraldehyde 3-phosphate + NADP+ + H2O <=> 3-Phospho-D-glycerate + NADPH + H+ (R01058, EC 1.2.1.9). Catalysed by glyceraldehyde-3-phosphate dehydrogenase (NADP+): 110023429.
2-Oxoglutarate => Succinyl-CoA. 2-Oxoglutarate + CoA + NAD+ <=> Succinyl-CoA + CO2 + NADH + H+ (R08549, EC 1.2.1.105). Catalysed by 2-oxoglutarate dehydrogenase E1 component: 110026413; dihydrolipoyl dehydrogenase: 110023460, 110030333, 110034825, 110037608, 110039085; 2-oxoglutarate dehydrogenase E2 component (dihydrolipoamide succinyltransferase): 110024014.
alpha-D-Glucose 6-phosphate <=> beta-D-Fructose 6-phosphate (R02740, EC 5.3.1.9). Catalysed by glucose-6-phosphate isomerase: 110031398, 110037020.
L-Serine => Ammonia + Pyruvate. L-Serine <=> Pyruvate + Ammonia (R00220, EC 4.3.1.19). Catalysed by threonine dehydratase: 110023743.
Formate => CO2. Formate + NAD+ <=> H+ + CO2 + NADH (R00519, EC 1.17.1.9). Catalysed by formate dehydrogenase: 110019239, 110019670.
D-Gluconic acid => 6-Phospho-D-gluconate. ATP + D-Gluconic acid <=> ADP + 6-Phospho-D-gluconate (R01737, EC 2.7.1.12). Catalysed by gluconokinase: 110025691.
Formaldehyde => Formate. S-Formylglutathione + H2O <=> Formate + Glutathione (R00527, EC 3.1.2.12). Catalysed by S-formylglutathione hydrolase: 110019130.
Formaldehyde => Formate. S-(Hydroxymethyl)glutathione + NAD+ <=> S-Formylglutathione + NADH + H+ (R06983, EC 1.1.1.284). Catalysed by S-(hydroxymethyl)glutathione dehydrogenase / alcohol dehydrogenase: 110023748, 110026025, 110036956.
Formamide => Formate + Ammonia. Formamide + H2O <=> Formate + Ammonia (R00524, EC 3.5.1.49). Catalysed by formamidase: 110024423, 110024424.

## Modules complete in this genome
Serine biosynthesis, glycerate-3P => serine (M00020)
Cysteine biosynthesis, serine => cysteine (M00021)
Citrate cycle, first carbon oxidation, oxaloacetate => 2-oxoglutarate (M00010)
Citrate cycle, second carbon oxidation, 2-oxoglutarate => oxaloacetate (M00011)
Glyoxylate cycle (M00012)
Glycolysis, core module involving three-carbon compounds (M00002)
PRPP biosynthesis, ribose-5P => PRPP (M00005)
Glycolysis (Embden-Meyerhof pathway), glucose => pyruvate (M00001)
Pentose phosphate pathway, non-oxidative phase, fructose-6P => ribose-5P (M00007)
Citrate cycle (TCA cycle, Krebs cycle) (M00009)
C4-dicarboxylic acid cycle, phosphoenolpyruvate carboxykinase type (M00170)
C4-dicarboxylic acid cycle, NAD - malic enzyme type (M00171)
C4-dicarboxylic acid cycle, NADP - malic enzyme type (M00172)
Glycine cleavage system (M00621)
Photorespiration (M00532)
CAM (Crassulacean acid metabolism), dark (M00168)
Pyruvate oxidation, pyruvate => acetyl-CoA (M00307)
Reductive pentose phosphate cycle (Calvin cycle) (M00165)
CAM (Crassulacean acid metabolism), light (M00169)
